Pathway: Selenocompound metabolism - Listeria monocytogenes SLCC2372 (serotype 1/2c)
KEGG pathway lmx00450
Organism: Listeria monocytogenes SLCC2372 (serotype 1/2c) (Prokaryotes > Bacteria > Bacilli > Listeria)
Derived from the reference map by orthology, which does not show that the pathway is active here.
Class: Metabolism > Metabolism of other amino acids

Reactions
  L-Selenocysteine => L-Alanine + Hydrogen selenide. L-Selenocysteine + Reduced acceptor <=> Hydrogen selenide + L-Alanine + Acceptor (R03599, EC 4.4.1.16). Catalysed by cysteine desulfurase / selenocysteine lyase: sufS (LMOSLCC2372_2476).
  L-Selenocysteine => L-Selenocystathionine. O-Phosphorylhomoserine + L-Selenocysteine <=> L-Selenocystathionine + Orthophosphate (R04944, EC 2.5.1.48). Catalysed by cystathionine gamma-synthase: metC-2 (LMOSLCC2372_1745).
  L-Selenocystathionine => Selenohomocysteine. L-Selenocystathionine + H2O <=> Selenohomocysteine + Ammonia + Pyruvate (R04941, EC 4.4.1.13). Catalysed by cysteine-S-conjugate beta-lyase: metC-1 (LMOSLCC2372_1744); cysteine-S-conjugate beta-lyase: LMOSLCC2372_2433.
  Selenohomocysteine => L-Selenomethionine. Selenohomocysteine + 5-Methyltetrahydropteroyltri-L-glutamate <=> L-Selenomethionine + Tetrahydropteroyltri-L-glutamate (R09365, EC 2.1.1.13, 2.1.1.14). Catalysed by 5-methyltetrahydropteroyltriglutamate--homocysteine methyltransferase: metE (LMOSLCC2372_1746); methionine synthase / methylenetetrahydrofolate reductase (NADH): LMOSLCC2372_1743.
  L-Selenomethionine => Selenomethionyl-tRNA(Met). ATP + L-Selenomethionine + tRNA(Met) <=> AMP + Diphosphate + Selenomethionyl-tRNA(Met) (R04773, EC 6.1.1.10). Catalysed by methionyl-tRNA synthetase: metS (LMOSLCC2372_0178).
  L-Selenocysteine => L-Selenocystathionine. O-Succinyl-L-homoserine + L-Selenocysteine <=> L-Selenocystathionine + Succinate (R04946, EC 2.5.1.48). Catalysed by cystathionine gamma-synthase: metC-2.
  Selenite => Hydrogen selenide. Hydrogen selenide + 3 NADP+ + 3 H2O <=> Selenite + 3 NADPH + 5 H+ (R03596, EC 1.8.1.9). Catalysed by thioredoxin reductase (NADPH): trxB (LMOSLCC2372_2540).
  Methylselenic acid => Methaneselenol. 2 NADPH + 2 H+ + Methylselenic acid <=> 2 NADP+ + 2 H2O + Methaneselenol (R09372, EC 1.8.1.9). Catalysed by thioredoxin reductase (NADPH): trxB.
